A KEGG organism pathway
Organism: Streptococcus suis P1/7 (serotype 2) (Prokaryotes > Bacteria > Bacilli > Streptococcus) (part 1 of 5)
Genes are placed on KEGG's reference pathway by orthology. The organism may not use every step.

## Reaction sequence 1
(1) Acetyl-[acyl-carrier protein] + Malonyl-[acyl-carrier protein] <=> Acetoacetyl-[acp]. Acetyl-[acyl-carrier protein] + Malonyl-[acyl-carrier protein] <=> Acetoacetyl-[acp] + CO2 + Acyl-carrier protein (R04355, EC 2.3.1.179). Catalysed by 3-oxoacyl-[acyl-carrier-protein] synthase II: fabF (SSU1602).
(2) Acetoacetyl-[acp] <=> (3R)-3-Hydroxybutanoyl-[acyl-carrier protein]. (3R)-3-Hydroxybutanoyl-[acyl-carrier protein] + NADP+ <=> Acetoacetyl-[acp] + NADPH + H+ (R04533, EC 1.1.1.100). Catalysed by 3-oxoacyl-[acyl-carrier protein] reductase: SSU1400, fabG (SSU1603).
(3) (3R)-3-Hydroxybutanoyl-[acyl-carrier protein] <=> But-2-enoyl-[acyl-carrier protein]. (3R)-3-Hydroxybutanoyl-[acyl-carrier protein] <=> But-2-enoyl-[acyl-carrier protein] + H2O (R04428, EC 4.2.1.59). Catalysed by 3-hydroxyacyl-[acyl-carrier-protein] dehydratase: fabZ (SSU1600).
(4) But-2-enoyl-[acyl-carrier protein] <=> Butyryl-[acp]. Butyryl-[acp] + NAD+ <=> But-2-enoyl-[acyl-carrier protein] + NADH + H+ (R04429, EC 1.3.1.9). Catalysed by enoyl-[acyl-carrier protein] reductase II: fabK (SSU1605).
(5) Butyryl-[acp] + Malonyl-[acyl-carrier protein] <=> 3-Oxohexanoyl-[acp]. Butyryl-[acp] + Malonyl-[acyl-carrier protein] <=> 3-Oxohexanoyl-[acp] + CO2 + Acyl-carrier protein (R04952, EC 2.3.1.179). Catalysed by 3-oxoacyl-[acyl-carrier-protein] synthase II: fabF.
(6) 3-Oxohexanoyl-[acp] <=> (3R)-3-Hydroxyhexanoyl-[acyl-carrier protein]. (3R)-3-Hydroxyhexanoyl-[acyl-carrier protein] + NADP+ <=> 3-Oxohexanoyl-[acp] + NADPH + H+ (R04953, EC 1.1.1.100). Catalysed by 3-oxoacyl-[acyl-carrier protein] reductase: SSU1400, fabG.
(7) (3R)-3-Hydroxyhexanoyl-[acyl-carrier protein] <=> trans-Hex-2-enoyl-[acp]. (3R)-3-Hydroxyhexanoyl-[acyl-carrier protein] <=> trans-Hex-2-enoyl-[acp] + H2O (R04954, EC 4.2.1.59). Catalysed by 3-hydroxyacyl-[acyl-carrier-protein] dehydratase: fabZ.
(8) trans-Hex-2-enoyl-[acp] <=> Hexanoyl-[acp]. Hexanoyl-[acp] + NAD+ <=> trans-Hex-2-enoyl-[acp] + NADH + H+ (R04955, EC 1.3.1.9). Catalysed by enoyl-[acyl-carrier protein] reductase II: fabK.
(9) Hexanoyl-[acp] + Malonyl-[acyl-carrier protein] <=> 3-Oxooctanoyl-[acp]. Hexanoyl-[acp] + Malonyl-[acyl-carrier protein] <=> 3-Oxooctanoyl-[acp] + CO2 + Acyl-carrier protein (R04957, EC 2.3.1.179). Catalysed by 3-oxoacyl-[acyl-carrier-protein] synthase II: fabF.
(10) 3-Oxooctanoyl-[acp] <=> (3R)-3-Hydroxyoctanoyl-[acyl-carrier protein]. (3R)-3-Hydroxyoctanoyl-[acyl-carrier protein] + NADP+ <=> 3-Oxooctanoyl-[acp] + NADPH + H+ (R04536, EC 1.1.1.100). Catalysed by 3-oxoacyl-[acyl-carrier protein] reductase: SSU1400, fabG.
(11) (3R)-3-Hydroxyoctanoyl-[acyl-carrier protein] <=> trans-Oct-2-enoyl-[acp]. (3R)-3-Hydroxyoctanoyl-[acyl-carrier protein] <=> trans-Oct-2-enoyl-[acp] + H2O (R04537, EC 4.2.1.59). Catalysed by 3-hydroxyacyl-[acyl-carrier-protein] dehydratase: fabZ.
(12) trans-Oct-2-enoyl-[acp] <=> Octanoyl-[acp]. Octanoyl-[acp] + NAD+ <=> trans-Oct-2-enoyl-[acp] + NADH + H+ (R04958, EC 1.3.1.9). Catalysed by enoyl-[acyl-carrier protein] reductase II: fabK.
(13) Octanoyl-[acp] + Malonyl-[acyl-carrier protein] <=> 3-Oxodecanoyl-[acp]. Octanoyl-[acp] + Malonyl-[acyl-carrier protein] <=> 3-Oxodecanoyl-[acp] + CO2 + Acyl-carrier protein (R04960, EC 2.3.1.179). Catalysed by 3-oxoacyl-[acyl-carrier-protein] synthase II: fabF.
(14) 3-Oxodecanoyl-[acp] <=> (3R)-3-Hydroxydecanoyl-[acyl-carrier protein]. (3R)-3-Hydroxydecanoyl-[acyl-carrier protein] + NADP+ <=> 3-Oxodecanoyl-[acp] + NADPH (R04534, EC 1.1.1.100). Catalysed by 3-oxoacyl-[acyl-carrier protein] reductase: SSU1400, fabG.
(15) (3R)-3-Hydroxydecanoyl-[acyl-carrier protein] <=> trans-Dec-2-enoyl-[acp]. (3R)-3-Hydroxydecanoyl-[acyl-carrier protein] <=> trans-Dec-2-enoyl-[acp] + H2O (R04535, EC 4.2.1.59). Catalysed by 3-hydroxyacyl-[acyl-carrier-protein] dehydratase: fabZ.
(16) trans-Dec-2-enoyl-[acp] <=> Decanoyl-[acp]. Decanoyl-[acp] + NAD+ <=> trans-Dec-2-enoyl-[acp] + NADH + H+ (R04961, EC 1.3.1.9). Catalysed by enoyl-[acyl-carrier protein] reductase II: fabK.
(17) Decanoyl-[acp] + Malonyl-[acyl-carrier protein] <=> 3-Oxododecanoyl-[acp]. Decanoyl-[acp] + Malonyl-[acyl-carrier protein] <=> 3-Oxododecanoyl-[acp] + CO2 + Acyl-carrier protein (R04963, EC 2.3.1.179). Catalysed by 3-oxoacyl-[acyl-carrier-protein] synthase II: fabF.
(18) 3-Oxododecanoyl-[acp] <=> (3R)-3-Hydroxydodecanoyl-[acyl-carrier protein]. (3R)-3-Hydroxydodecanoyl-[acyl-carrier protein] + NADP+ <=> 3-Oxododecanoyl-[acp] + NADPH + H+ (R04964, EC 1.1.1.100). Catalysed by 3-oxoacyl-[acyl-carrier protein] reductase: SSU1400, fabG.
(19) (3R)-3-Hydroxydodecanoyl-[acyl-carrier protein] <=> trans-Dodec-2-enoyl-[acp]. (3R)-3-Hydroxydodecanoyl-[acyl-carrier protein] <=> trans-Dodec-2-enoyl-[acp] + H2O (R04965, EC 4.2.1.59). Catalysed by 3-hydroxyacyl-[acyl-carrier-protein] dehydratase: fabZ.
(20) trans-Dodec-2-enoyl-[acp] <=> Dodecanoyl-[acyl-carrier protein]. Dodecanoyl-[acyl-carrier protein] + NAD+ <=> trans-Dodec-2-enoyl-[acp] + NADH + H+ (R04724, EC 1.3.1.9). Catalysed by enoyl-[acyl-carrier protein] reductase II: fabK.
(21) Dodecanoyl-[acyl-carrier protein] + Malonyl-[acyl-carrier protein] <=> 3-Oxotetradecanoyl-[acp]. Dodecanoyl-[acyl-carrier protein] + Malonyl-[acyl-carrier protein] <=> 3-Oxotetradecanoyl-[acp] + CO2 + Acyl-carrier protein (R04726, EC 2.3.1.179). Catalysed by 3-oxoacyl-[acyl-carrier-protein] synthase II: fabF.
(22) 3-Oxotetradecanoyl-[acp] <=> (3R)-3-Hydroxytetradecanoyl-[acyl-carrier protein]. (3R)-3-Hydroxytetradecanoyl-[acyl-carrier protein] + NADP+ <=> 3-Oxotetradecanoyl-[acp] + NADPH + H+ (R04566, EC 1.1.1.100). Catalysed by 3-oxoacyl-[acyl-carrier protein] reductase: SSU1400, fabG.
(23) (3R)-3-Hydroxytetradecanoyl-[acyl-carrier protein] <=> trans-Tetradec-2-enoyl-[acp]. (3R)-3-Hydroxytetradecanoyl-[acyl-carrier protein] <=> trans-Tetradec-2-enoyl-[acp] + H2O (R04568, EC 4.2.1.59). Catalysed by 3-hydroxyacyl-[acyl-carrier-protein] dehydratase: fabZ.
(24) trans-Tetradec-2-enoyl-[acp] <=> Tetradecanoyl-[acp]. Tetradecanoyl-[acp] + NAD+ <=> trans-Tetradec-2-enoyl-[acp] + NADH + H+ (R04966, EC 1.3.1.9). Catalysed by enoyl-[acyl-carrier protein] reductase II: fabK.
(25) Tetradecanoyl-[acp] + Malonyl-[acyl-carrier protein] <=> 3-Oxohexadecanoyl-[acp]. Tetradecanoyl-[acp] + Malonyl-[acyl-carrier protein] <=> 3-Oxohexadecanoyl-[acp] + CO2 + Acyl-carrier protein (R04968, EC 2.3.1.179). Catalysed by 3-oxoacyl-[acyl-carrier-protein] synthase II: fabF.
(26) 3-Oxohexadecanoyl-[acp] <=> (3R)-3-Hydroxypalmitoyl-[acyl-carrier protein]. (3R)-3-Hydroxypalmitoyl-[acyl-carrier protein] + NADP+ <=> 3-Oxohexadecanoyl-[acp] + NADPH + H+ (R04543, EC 1.1.1.100). Catalysed by 3-oxoacyl-[acyl-carrier protein] reductase: SSU1400, fabG.
(27) (3R)-3-Hydroxypalmitoyl-[acyl-carrier protein] <=> trans-Hexadec-2-enoyl-[acp]. (3R)-3-Hydroxypalmitoyl-[acyl-carrier protein] <=> trans-Hexadec-2-enoyl-[acp] + H2O (R04544, EC 4.2.1.59). Catalysed by 3-hydroxyacyl-[acyl-carrier-protein] dehydratase: fabZ.
(28) trans-Hexadec-2-enoyl-[acp] <=> Hexadecanoyl-[acp]. Hexadecanoyl-[acp] + NAD+ <=> trans-Hexadec-2-enoyl-[acp] + NADH + H+ (R04969, EC 1.3.1.9). Catalysed by enoyl-[acyl-carrier protein] reductase II: fabK.

## Reaction sequence 2
(1) beta-D-Glucose 6-phosphate <=> D-Glucono-1,5-lactone 6-phosphate. beta-D-Glucose 6-phosphate + NADP+ <=> D-Glucono-1,5-lactone 6-phosphate + NADPH + H+ (R02736, EC 1.1.1.363, 1.1.1.49). Catalysed by glucose-6-phosphate 1-dehydrogenase: zwf (SSU1025). Alternatively: beta-D-Glucose 6-phosphate + NAD+ <=> D-Glucono-1,5-lactone 6-phosphate + NADH + H+ (R10907, EC 1.1.1.363). Catalysed by glucose-6-phosphate 1-dehydrogenase: zwf.
(2) D-Glucono-1,5-lactone 6-phosphate <=> 6-Phospho-D-gluconate. D-Glucono-1,5-lactone 6-phosphate + H2O <=> 6-Phospho-D-gluconate (R02035, EC 3.1.1.31). Catalysed by 6-phosphogluconolactonase: SSU1315.
(3) 6-Phospho-D-gluconate <=> D-Ribulose 5-phosphate. 6-Phospho-D-gluconate + NADP+ <=> D-Ribulose 5-phosphate + CO2 + NADPH + H+ (R01528, EC 1.1.1.44). Catalysed by 6-phosphogluconate dehydrogenase: gnd (SSU1541). Alternatively: 6-Phospho-D-gluconate + NAD+ <=> D-Ribulose 5-phosphate + CO2 + NADH + H+ (R10221, EC 1.1.1.343). Catalysed by 6-phosphogluconate dehydrogenase: gnd.
(4) D-Ribulose 5-phosphate <=> D-Xylulose 5-phosphate (R01529, EC 5.1.3.1). Catalysed by ribulose-phosphate 3-epimerase: rpe (SSU1785).
(5) From the product of step 3: D-Ribulose 5-phosphate <=> D-Ribose 5-phosphate. D-Ribose 5-phosphate <=> D-Ribulose 5-phosphate (R01056, EC 5.3.1.6). Catalysed by ribose 5-phosphate isomerase A: rpiA (SSU1270).
(6) D-Ribose 5-phosphate + D-Xylulose 5-phosphate <=> Sedoheptulose 7-phosphate + D-Glyceraldehyde 3-phosphate. Sedoheptulose 7-phosphate + D-Glyceraldehyde 3-phosphate <=> D-Ribose 5-phosphate + D-Xylulose 5-phosphate (R01641, EC 2.2.1.1). Catalysed by transketolase: SSU0181, SSU0182, tkt (SSU1839).
(7) Sedoheptulose 7-phosphate + D-Glyceraldehyde 3-phosphate <=> D-Erythrose 4-phosphate + D-Fructose 6-phosphate (R08575, EC 2.2.1.2). Catalysed by transaldolase: fsaA (SSU0668).
(8) D-Erythrose 4-phosphate + D-Xylulose 5-phosphate <=> D-Fructose 6-phosphate + D-Glyceraldehyde 3-phosphate. D-Fructose 6-phosphate + D-Glyceraldehyde 3-phosphate <=> D-Erythrose 4-phosphate + D-Xylulose 5-phosphate (R01067, EC 2.2.1.1). Catalysed by transketolase: SSU0181, SSU0182, tkt.
(9) D-Fructose 6-phosphate <=> alpha-D-Glucose 6-phosphate. alpha-D-Glucose 6-phosphate <=> D-Fructose 6-phosphate (R13199, EC 5.3.1.9). Catalysed by glucose-6-phosphate isomerase: pgi (SSU1836).
(10) alpha-D-Glucose 6-phosphate <=> beta-D-Glucose 6-phosphate (R02739, EC 5.3.1.9). Catalysed by glucose-6-phosphate isomerase: pgi.

## Reaction sequence 3
(1) Pyruvate <=> (S)-2-Acetolactate. (S)-2-Acetolactate + CO2 <=> 2 Pyruvate (R00226, EC 2.2.1.6). Catalysed by acetolactate synthase I/II/III large subunit: alsS (SSU1682); acetolactate synthase I/III small subunit: ilvH (SSU1681).
(2) (S)-2-Acetolactate <=> 3-Hydroxy-3-methyl-2-oxobutanoic acid (R05071, EC 1.1.1.86). Catalysed by ketol-acid reductoisomerase: ilvC (SSU1680).
(3) 3-Hydroxy-3-methyl-2-oxobutanoic acid => (R)-2,3-Dihydroxy-3-methylbutanoate. (R)-2,3-Dihydroxy-3-methylbutanoate + NADP+ <=> 3-Hydroxy-3-methyl-2-oxobutanoic acid + NADPH + H+ (R04440, EC 1.1.1.86). Catalysed by ketol-acid reductoisomerase: ilvC.
* Alternative to steps 2-3: (S)-2-Acetolactate => (R)-2,3-Dihydroxy-3-methylbutanoate. (R)-2,3-Dihydroxy-3-methylbutanoate + NADP+ <=> (S)-2-Acetolactate + NADPH + H+ (R04439, EC 1.1.1.86). Catalysed by ketol-acid reductoisomerase: ilvC.
(4) (R)-2,3-Dihydroxy-3-methylbutanoate <=> 3-Methyl-2-oxobutanoic acid. (R)-2,3-Dihydroxy-3-methylbutanoate <=> 3-Methyl-2-oxobutanoic acid + H2O (R04441, EC 4.2.1.9). Catalysed by dihydroxy-acid dehydratase: ilvD (SSU1686).
(5) 3-Methyl-2-oxobutanoic acid <=> L-Valine. L-Valine + 2-Oxoglutarate <=> 3-Methyl-2-oxobutanoic acid + L-Glutamate (R01214, EC 2.6.1.42). Catalysed by branched-chain amino acid aminotransferase: SSU0719.
(6) New starting compound: 2-Oxobutanoate <=> (S)-2-Aceto-2-hydroxybutanoate. Pyruvate + 2-Oxobutanoate <=> (S)-2-Aceto-2-hydroxybutanoate + CO2 (R08648, EC 2.2.1.6). Catalysed by acetolactate synthase I/II/III large subunit: alsS; acetolactate synthase I/III small subunit: ilvH.
(7) (S)-2-Aceto-2-hydroxybutanoate <=> (R)-3-Hydroxy-3-methyl-2-oxopentanoate (R05069, EC 1.1.1.86). Catalysed by ketol-acid reductoisomerase: ilvC.
(8) (R)-3-Hydroxy-3-methyl-2-oxopentanoate => (R)-2,3-Dihydroxy-3-methylpentanoate. (R)-2,3-Dihydroxy-3-methylpentanoate + NADP+ <=> (R)-3-Hydroxy-3-methyl-2-oxopentanoate + NADPH + H+ (R05068, EC 1.1.1.86). Catalysed by ketol-acid reductoisomerase: ilvC.
(9) (R)-2,3-Dihydroxy-3-methylpentanoate <=> (S)-3-Methyl-2-oxopentanoic acid. (R)-2,3-Dihydroxy-3-methylpentanoate <=> (S)-3-Methyl-2-oxopentanoic acid + H2O (R05070, EC 4.2.1.9). Catalysed by dihydroxy-acid dehydratase: ilvD.
(10) (S)-3-Methyl-2-oxopentanoic acid <=> L-Isoleucine. L-Isoleucine + 2-Oxoglutarate <=> (S)-3-Methyl-2-oxopentanoic acid + L-Glutamate (R02199, EC 2.6.1.42). Catalysed by branched-chain amino acid aminotransferase: SSU0719.

## Reaction sequence 4
(1) 5-Phospho-alpha-D-ribose 1-diphosphate + L-Glutamine <=> 5-Phosphoribosylamine. 5-Phosphoribosylamine + Diphosphate + L-Glutamate <=> L-Glutamine + 5-Phospho-alpha-D-ribose 1-diphosphate + H2O (R01072, EC 2.4.2.14). Catalysed by amidophosphoribosyltransferase: purF (SSU0028).
(2) 5-Phosphoribosylamine <=> 5'-Phosphoribosylglycinamide. ATP + 5-Phosphoribosylamine + Glycine <=> ADP + Orthophosphate + 5'-Phosphoribosylglycinamide (R04144, EC 6.3.4.13). Catalysed by phosphoribosylamine---glycine ligase: purD (SSU0032).
(3) 5'-Phosphoribosylglycinamide <=> 5'-Phosphoribosyl-N-formylglycinamide. 10-Formyltetrahydrofolate + 5'-Phosphoribosylglycinamide <=> Tetrahydrofolate + 5'-Phosphoribosyl-N-formylglycinamide (R04325, EC 2.1.2.2). Catalysed by phosphoribosylglycinamide formyltransferase 1: purN (SSU0030).
(4) 5'-Phosphoribosyl-N-formylglycinamide <=> 2-(Formamido)-N1-(5'-phosphoribosyl)acetamidine. ATP + 5'-Phosphoribosyl-N-formylglycinamide + L-Glutamine + H2O <=> ADP + Orthophosphate + 2-(Formamido)-N1-(5'-phosphoribosyl)acetamidine + L-Glutamate (R04463, EC 6.3.5.3). Catalysed by phosphoribosylformylglycinamidine synthase: SSU0027.
(5) 2-(Formamido)-N1-(5'-phosphoribosyl)acetamidine <=> Aminoimidazole ribotide. ATP + 2-(Formamido)-N1-(5'-phosphoribosyl)acetamidine <=> ADP + Orthophosphate + Aminoimidazole ribotide (R04208, EC 6.3.3.1). Catalysed by phosphoribosylformylglycinamidine cyclo-ligase: purM (SSU0029).
(6) Aminoimidazole ribotide <=> 5-Carboxyamino-1-(5-phospho-D-ribosyl)imidazole. ATP + Aminoimidazole ribotide + HCO3- <=> ADP + Orthophosphate + 5-Carboxyamino-1-(5-phospho-D-ribosyl)imidazole (R07404, EC 6.3.4.18). Catalysed by 5-(carboxyamino)imidazole ribonucleotide synthase: purK (SSU0034).
(7) 5-Carboxyamino-1-(5-phospho-D-ribosyl)imidazole <=> 1-(5-Phospho-D-ribosyl)-5-amino-4-imidazolecarboxylate (R07405, EC 5.4.99.18). Catalysed by 5-(carboxyamino)imidazole ribonucleotide mutase: purE (SSU0033).
(8) 1-(5-Phospho-D-ribosyl)-5-amino-4-imidazolecarboxylate <=> 1-(5'-Phosphoribosyl)-5-amino-4-(N-succinocarboxamide)-imidazole. ATP + 1-(5-Phospho-D-ribosyl)-5-amino-4-imidazolecarboxylate + L-Aspartate <=> ADP + Orthophosphate + 1-(5'-Phosphoribosyl)-5-amino-4-(N-succinocarboxamide)-imidazole (R04591, EC 6.3.2.6). Catalysed by phosphoribosylaminoimidazole-succinocarboxamide synthase: purC (SSU0026).
(9) 1-(5'-Phosphoribosyl)-5-amino-4-(N-succinocarboxamide)-imidazole <=> 1-(5'-Phosphoribosyl)-5-amino-4-imidazolecarboxamide. 1-(5'-Phosphoribosyl)-5-amino-4-(N-succinocarboxamide)-imidazole <=> Fumarate + 1-(5'-Phosphoribosyl)-5-amino-4-imidazolecarboxamide (R04559, EC 4.3.2.2). Catalysed by adenylosuccinate lyase: purB (SSU0037).
(10) 1-(5'-Phosphoribosyl)-5-amino-4-imidazolecarboxamide <=> 1-(5'-Phosphoribosyl)-5-formamido-4-imidazolecarboxamide. 10-Formyltetrahydrofolate + 1-(5'-Phosphoribosyl)-5-amino-4-imidazolecarboxamide <=> Tetrahydrofolate + 1-(5'-Phosphoribosyl)-5-formamido-4-imidazolecarboxamide (R04560, EC 2.1.2.3). Catalysed by phosphoribosylaminoimidazolecarboxamide formyltransferase / IMP cyclohydrolase: purH (SSU0031).
(11) 1-(5'-Phosphoribosyl)-5-formamido-4-imidazolecarboxamide <=> IMP. IMP + H2O <=> 1-(5'-Phosphoribosyl)-5-formamido-4-imidazolecarboxamide (R01127, EC 3.5.4.10). Catalysed by phosphoribosylaminoimidazolecarboxamide formyltransferase / IMP cyclohydrolase: purH.

## Reaction sequence 5
(1) alpha-D-Glucose <=> alpha-D-Glucose 6-phosphate. ATP + alpha-D-Glucose <=> ADP + alpha-D-Glucose 6-phosphate (R01786, EC 2.7.1.2). Catalysed by glucokinase: glkA (SSU0775).
(2) alpha-D-Glucose 6-phosphate <=> D-Fructose 6-phosphate. Reaction R13199 (pgi), as in step 9 of reaction sequence 2.
(3) D-Fructose 6-phosphate <=> D-Fructose 1,6-bisphosphate. ATP + D-Fructose 6-phosphate <=> ADP + D-Fructose 1,6-bisphosphate (R00756, EC 2.7.1.11). Catalysed by 6-phosphofructokinase 1: pfk (SSU0494).
(4) D-Fructose 1,6-bisphosphate <=> Glycerone phosphate + D-Glyceraldehyde 3-phosphate (R01068, EC 4.1.2.13). Catalysed by fructose-bisphosphate aldolase, class II: fba (SSU0312).
(5) Glycerone phosphate <=> D-Glyceraldehyde 3-phosphate. D-Glyceraldehyde 3-phosphate <=> Glycerone phosphate (R01015, EC 5.3.1.1). Catalysed by triosephosphate isomerase (TIM): tpi (SSU0483).
(6) D-Glyceraldehyde 3-phosphate <=> 3-Phospho-D-glyceroyl phosphate. D-Glyceraldehyde 3-phosphate + Orthophosphate + NAD+ <=> 3-Phospho-D-glyceroyl phosphate + NADH + H+ (R01061, EC 1.2.1.12). Catalysed by glyceraldehyde 3-phosphate dehydrogenase (phosphorylating): plr (SSU0153).
(7) 3-Phospho-D-glyceroyl phosphate <=> 3-Phospho-D-glycerate. ATP + 3-Phospho-D-glycerate <=> ADP + 3-Phospho-D-glyceroyl phosphate (R01512, EC 2.7.2.3). Catalysed by phosphoglycerate kinase: pgk (SSU0154).
(8) 3-Phospho-D-glycerate <=> 2-Phospho-D-glycerate. 2-Phospho-D-glycerate <=> 3-Phospho-D-glycerate (R01518, EC 5.4.2.11). Catalysed by 2,3-bisphosphoglycerate-dependent phosphoglycerate mutase: gpmA (SSU1451).
(9) 2-Phospho-D-glycerate <=> Phosphoenolpyruvate. 2-Phospho-D-glycerate <=> Phosphoenolpyruvate + H2O (R00658, EC 4.2.1.11). Catalysed by enolase 1/2/3: eno (SSU1320).
(10) Phosphoenolpyruvate <=> Pyruvate. ATP + Pyruvate <=> ADP + Phosphoenolpyruvate (R00200, EC 2.7.1.40). Catalysed by pyruvate kinase: pyk (SSU0495).

## Reaction sequence 6 (genes listed for only part of it)
(1) L-Aspartate <=> 4-Phospho-L-aspartate. ATP + L-Aspartate <=> ADP + 4-Phospho-L-aspartate (R00480, EC 2.7.2.4). Catalysed by aspartate kinase: SSU1611.
(2) 4-Phospho-L-aspartate <=> L-Aspartate 4-semialdehyde. L-Aspartate 4-semialdehyde + Orthophosphate + NADP+ <=> 4-Phospho-L-aspartate + NADPH + H+ (R02291, EC 1.2.1.11). Catalysed by aspartate-semialdehyde dehydrogenase: asd (SSU0671).
(3) L-Aspartate 4-semialdehyde <=> L-Homoserine. L-Homoserine + NAD+ <=> L-Aspartate 4-semialdehyde + NADH + H+ (R01773, EC 1.1.1.3). Catalysed by homoserine dehydrogenase: hom (SSU0747). Alternatively: L-Homoserine + NADP+ <=> L-Aspartate 4-semialdehyde + NADPH + H+ (R01775, EC 1.1.1.3). Catalysed by homoserine dehydrogenase: hom.
(4) L-Homoserine <=> O-Succinyl-L-homoserine. Succinyl-CoA + L-Homoserine <=> CoA + O-Succinyl-L-homoserine (R01777, EC 2.3.1.46). Catalysed by homoserine O-succinyltransferase/O-acetyltransferase: metA (SSU1138).
(5) O-Succinyl-L-homoserine <=> L-Cystathionine. O-Succinyl-L-homoserine + L-Cysteine <=> L-Cystathionine + Succinate (R03260, EC 2.5.1.48). Catalysed by cystathionine gamma-synthase: SSU1376.
(6) From the product of step 3: L-Homoserine <=> O-Phospho-L-homoserine. ATP + L-Homoserine <=> ADP + O-Phospho-L-homoserine (R01771, EC 2.7.1.39). Catalysed by homoserine kinase: thrB (SSU0748).
(7) O-Phospho-L-homoserine <=> L-Cystathionine. Reaction R13363. No gene is listed for this step.
(8) L-Cystathionine <=> L-Homocysteine. L-Cystathionine + H2O <=> L-Homocysteine + Ammonia + Pyruvate (R01286, EC 4.4.1.13). Catalysed by cysteine-S-conjugate beta-lyase: SSU1375.
(9) L-Homocysteine <=> L-Methionine. 5-Methyltetrahydropteroyltri-L-glutamate + L-Homocysteine <=> Tetrahydropteroyltri-L-glutamate + L-Methionine (R04405, EC 2.1.1.14). Catalysed by 5-methyltetrahydropteroyltriglutamate--homocysteine methyltransferase: metE (SSU1579).

## Reaction sequence 7
(1) ADP <=> dADP. dADP + Thioredoxin disulfide + H2O <=> Thioredoxin + ADP (R02017, EC 1.17.4.1). Catalysed by ribonucleoside-diphosphate reductase alpha chain: SSU1044; ribonucleoside-diphosphate reductase beta chain: SSU1046.
(2) dADP <=> dATP. ATP + dADP <=> ADP + dATP (R01137, EC 2.7.4.6). Catalysed by nucleoside-diphosphate kinase: ndk (SSU0783).
(3) New starting compound: GDP <=> dGDP. dGDP + Thioredoxin disulfide + H2O <=> GDP + Thioredoxin (R02019, EC 1.17.4.1). Catalysed by ribonucleoside-diphosphate reductase alpha chain: SSU1044; ribonucleoside-diphosphate reductase beta chain: SSU1046.
(4) dGDP <=> dGTP. ATP + dGDP <=> ADP + dGTP (R01857, EC 2.7.4.6). Catalysed by nucleoside-diphosphate kinase: ndk.
(5) New starting compound: CDP <=> dCDP. dCDP + Thioredoxin disulfide + H2O <=> Thioredoxin + CDP (R02024, EC 1.17.4.1). Catalysed by ribonucleoside-diphosphate reductase alpha chain: SSU1044; ribonucleoside-diphosphate reductase beta chain: SSU1046.
(6) dCDP <=> dCTP. ATP + dCDP <=> ADP + dCTP (R02326, EC 2.7.4.6). Catalysed by nucleoside-diphosphate kinase: ndk.
(7) New starting compound: UDP <=> dUDP. dUDP + Thioredoxin disulfide + H2O <=> Thioredoxin + UDP (R02018, EC 1.17.4.1). Catalysed by ribonucleoside-diphosphate reductase alpha chain: SSU1044; ribonucleoside-diphosphate reductase beta chain: SSU1046.
(8) dUDP <=> dUTP. ATP + dUDP <=> ADP + dUTP (R02331, EC 2.7.4.6). Catalysed by nucleoside-diphosphate kinase: ndk.

## Reaction sequence 8
(1) Oxaloacetate + Acetyl-CoA <=> Citrate. Citrate + CoA <=> Acetyl-CoA + H2O + Oxaloacetate (R00351, EC 2.3.3.1, 2.3.3.5). Catalysed by citrate synthase: citZ (SSU1041).
(2) Citrate <=> Isocitrate. Citrate <=> cis-Aconitate + H2O (R01325, EC 4.2.1.3). Catalysed by aconitate hydratase: acnA (SSU1042). Then: Isocitrate <=> cis-Aconitate + H2O (R01900, EC 4.2.1.3). Catalysed by aconitate hydratase: acnA. Alternatively: Citrate <=> Isocitrate (R01324, EC 4.2.1.3). Catalysed by aconitate hydratase: acnA.
(3) Isocitrate <=> 2-Oxoglutarate. Isocitrate + NADP+ <=> Oxalosuccinate + NADPH + H+ (R01899, EC 1.1.1.42). Catalysed by isocitrate dehydrogenase: icd (SSU1040). Then: Oxalosuccinate <=> 2-Oxoglutarate + CO2 (R00268, EC 1.1.1.42). Catalysed by isocitrate dehydrogenase: icd. Alternatively: Isocitrate + NADP+ <=> 2-Oxoglutarate + CO2 + NADPH + H+ (R00267, EC 1.1.1.42). Catalysed by isocitrate dehydrogenase: icd.

## Reaction sequence 9
(1) D-Fructose 6-phosphate <=> D-Glucosamine 6-phosphate. L-Glutamine + D-Fructose 6-phosphate <=> L-Glutamate + D-Glucosamine 6-phosphate (R00768, EC 2.6.1.16). Catalysed by glutamine---fructose-6-phosphate transaminase (isomerizing): glmS (SSU0500).
(2) D-Glucosamine 6-phosphate <=> alpha-D-Glucosamine 1-phosphate. alpha-D-Glucosamine 1-phosphate <=> D-Glucosamine 6-phosphate (R02060, EC 5.4.2.10). Catalysed by phosphoglucosamine mutase: SSU1290.
(3) alpha-D-Glucosamine 1-phosphate <=> N-Acetyl-alpha-D-glucosamine 1-phosphate. Acetyl-CoA + alpha-D-Glucosamine 1-phosphate <=> CoA + N-Acetyl-alpha-D-glucosamine 1-phosphate (R05332, EC 2.3.1.157). Catalysed by bifunctional UDP-N-acetylglucosamine pyrophosphorylase / glucosamine-1-phosphate N-acetyltransferase: gcaD (SSU1397).
(4) N-Acetyl-alpha-D-glucosamine 1-phosphate <=> UDP-N-acetyl-alpha-D-glucosamine. UTP + N-Acetyl-alpha-D-glucosamine 1-phosphate <=> Diphosphate + UDP-N-acetyl-alpha-D-glucosamine (R00416, EC 2.7.7.23). Catalysed by bifunctional UDP-N-acetylglucosamine pyrophosphorylase / glucosamine-1-phosphate N-acetyltransferase: gcaD.
(5) UDP-N-acetyl-alpha-D-glucosamine <=> UDP-N-acetyl-3-(1-carboxyvinyl)-D-glucosamine. Phosphoenolpyruvate + UDP-N-acetyl-alpha-D-glucosamine <=> UDP-N-acetyl-3-(1-carboxyvinyl)-D-glucosamine + Orthophosphate (R00660, EC 2.5.1.7). Catalysed by UDP-N-acetylglucosamine 1-carboxyvinyltransferase: murA1 (SSU1011), murZ (SSU1433).
(6) UDP-N-acetyl-3-(1-carboxyvinyl)-D-glucosamine <=> UDP-N-acetylmuramate. UDP-N-acetylmuramate + NAD+ <=> UDP-N-acetyl-3-(1-carboxyvinyl)-D-glucosamine + NADH + H+ (R03191, EC 1.3.1.98). Catalysed by UDP-N-acetylmuramate dehydrogenase: murB (SSU0750). Alternatively: UDP-N-acetylmuramate + NADP+ <=> UDP-N-acetyl-3-(1-carboxyvinyl)-D-glucosamine + NADPH + H+ (R03192, EC 1.3.1.98). Catalysed by UDP-N-acetylmuramate dehydrogenase: murB.

## Reaction sequence 10
(1) UDP <=> dUDP. Reaction R02018 (SSU1044, SSU1046), as in step 7 of reaction sequence 7.
(2) dUDP <=> dUTP. Reaction R02331 (ndk), as in step 8 of reaction sequence 7.
(3) dUTP <=> dUMP. dUTP + H2O <=> dUMP + Diphosphate (R02100, EC 3.6.1.23). Catalysed by dUTP diphosphatase: SSU1823.
(4) dUMP <=> dTMP. dUMP + 5,10-Methylenetetrahydrofolate <=> Dihydrofolate + dTMP (R02101, EC 2.1.1.45). Catalysed by thymidylate synthase: thyA (SSU0778).
(5) dTMP <=> dTDP. ATP + dTMP <=> ADP + dTDP (R02094, EC 2.7.4.9). Catalysed by dTMP kinase: tmk (SSU0617).
(6) dTDP <=> dTTP. ATP + dTDP <=> ADP + dTTP (R02093, EC 2.7.4.6). Catalysed by nucleoside-diphosphate kinase: ndk.

## Reaction sequence 11
(1) IMP <=> Xanthosine 5'-phosphate. IMP + NAD+ + H2O <=> Xanthosine 5'-phosphate + NADH + H+ (R01130, EC 1.1.1.205). Catalysed by IMP dehydrogenase: guaB (SSU1960).
(2) Xanthosine 5'-phosphate <=> GMP. ATP + Xanthosine 5'-phosphate + Ammonia <=> AMP + Diphosphate + GMP (R01230, EC 6.3.5.2). Catalysed by GMP synthase (glutamine-hydrolysing): guaA (SSU0816). Alternatively: ATP + Xanthosine 5'-phosphate + L-Glutamine + H2O <=> AMP + Diphosphate + GMP + L-Glutamate (R01231, EC 6.3.5.2). Catalysed by GMP synthase (glutamine-hydrolysing): guaA.
(3) GMP <=> GDP. ATP + GMP <=> ADP + GDP (R00332, EC 2.7.4.8). Catalysed by guanylate kinase: gmk (SSU0378).
(4) GDP <=> GTP. ATP + GDP <=> ADP + GTP (R00330, EC 2.7.4.6). Catalysed by nucleoside-diphosphate kinase: ndk.

## Reaction sequence 12
(1) UMP <=> UDP. ATP + UMP <=> ADP + UDP (R00158, EC 2.7.4.22). Catalysed by uridylate kinase: pyrH (SSU1160).
(2) UDP <=> UTP. ATP + UDP <=> ADP + UTP (R00156, EC 2.7.4.6). Catalysed by nucleoside-diphosphate kinase: ndk.
(3) UTP <=> CTP. ATP + UTP + Ammonia <=> ADP + Orthophosphate + CTP (R00571, EC 6.3.4.2). Catalysed by CTP synthase: pyrG (SSU0311). Alternatively: ATP + UTP + L-Glutamine + H2O <=> ADP + Orthophosphate + CTP + L-Glutamate (R00573, EC 6.3.4.2). Catalysed by CTP synthase: pyrG.
(4) CTP <=> CDP. ATP + CDP <=> ADP + CTP (R00570, EC 2.7.4.6). Catalysed by nucleoside-diphosphate kinase: ndk.

## Reaction sequence 13
(1) Ascorbate <=> L-Ascorbate 6-phosphate. Protein N(pi)-phospho-L-histidine + Ascorbate <=> Protein histidine + L-Ascorbate 6-phosphate (R07671, EC 2.7.1.194). Catalysed by ascorbate PTS system EIIA or EIIAB component: SSU1846; ascorbate PTS system EIIB component: SSU0179, SSU1847; ascorbate PTS system EIIC component: SSU0180, SSU1848.
(2) L-Ascorbate 6-phosphate <=> 3-Dehydro-L-gulonate 6-phosphate. L-Ascorbate 6-phosphate + H2O <=> 3-Dehydro-L-gulonate 6-phosphate (R07677, EC 3.1.1.-). Catalysed by L-ascorbate 6-phosphate lactonase: SSU1840.
(3) 3-Dehydro-L-gulonate 6-phosphate <=> L-Xylulose 5-phosphate. 3-Dehydro-L-gulonate 6-phosphate + H+ <=> L-Xylulose 5-phosphate + CO2 (R07125, EC 4.1.1.85). Catalysed by 3-dehydro-L-gulonate-6-phosphate decarboxylase: SSU1845.
(4) L-Xylulose 5-phosphate <=> L-Ribulose 5-phosphate. L-Ribulose 5-phosphate <=> L-Xylulose 5-phosphate (R03244, EC 5.1.3.22). Catalysed by L-ribulose-5-phosphate 3-epimerase: SSU1844.
(5) L-Ribulose 5-phosphate <=> D-Xylulose 5-phosphate (R05850, EC 5.1.3.4). Catalysed by L-ribulose-5-phosphate 4-epimerase: SSU1843.

## Reaction sequence 14
(1) IMP <=> N6-(1,2-Dicarboxyethyl)-AMP. GTP + IMP + L-Aspartate <=> GDP + Orthophosphate + N6-(1,2-Dicarboxyethyl)-AMP (R01135, EC 6.3.4.4). Catalysed by adenylosuccinate synthase: purA (SSU1758).
(2) N6-(1,2-Dicarboxyethyl)-AMP <=> AMP. N6-(1,2-Dicarboxyethyl)-AMP <=> Fumarate + AMP (R01083, EC 4.3.2.2). Catalysed by adenylosuccinate lyase: purB.
(3) AMP <=> ADP. ATP + AMP <=> 2 ADP (R00127, EC 2.7.4.3). Catalysed by adenylate kinase: adk (SSU0094).
(4) ADP <=> ATP. ATP + NDP <=> ADP + Nucleoside triphosphate (R00331, EC 2.7.4.6). Catalysed by nucleoside-diphosphate kinase: ndk.

## Reaction sequence 15
(1) Tetrahydrofolate <=> 5,10-Methylenetetrahydrofolate. 5,10-Methylenetetrahydrofolate + Glycine + H2O <=> Tetrahydrofolate + L-Serine (R00945, EC 2.1.2.1). Catalysed by glycine hydroxymethyltransferase: glyA (SSU0794).
(2) 5,10-Methylenetetrahydrofolate <=> 5,10-Methenyltetrahydrofolate. 5,10-Methylenetetrahydrofolate + NADP+ <=> 5,10-Methenyltetrahydrofolate + NADPH (R01220, EC 1.5.1.5). Catalysed by methylenetetrahydrofolate dehydrogenase (NADP+) / methenyltetrahydrofolate cyclohydrolase: folD (SSU0448).
(3) 5,10-Methenyltetrahydrofolate <=> 10-Formyltetrahydrofolate. 5,10-Methenyltetrahydrofolate + H2O <=> 10-Formyltetrahydrofolate + H+ (R01655, EC 3.5.4.9). Catalysed by methylenetetrahydrofolate dehydrogenase (NADP+) / methenyltetrahydrofolate cyclohydrolase: folD.
(4) 10-Formyltetrahydrofolate <=> Tetrahydrofolate. Tetrahydrofolate + Formate + ATP <=> ADP + Orthophosphate + 10-Formyltetrahydrofolate (R00943, EC 6.3.4.3). Catalysed by formate--tetrahydrofolate ligase: fhs (SSU0648).

## Reaction sequence 16
(1) Pantothenate <=> D-4'-Phosphopantothenate. ATP + Pantothenate <=> ADP + D-4'-Phosphopantothenate (R03018, EC 2.7.1.33). Catalysed by type I pantothenate kinase: coaA (SSU0939).
(2) D-4'-Phosphopantothenate <=> (R)-4'-Phosphopantothenoyl-L-cysteine. CTP + D-4'-Phosphopantothenate + L-Cysteine <=> CMP + Diphosphate + (R)-4'-Phosphopantothenoyl-L-cysteine (R04231, EC 6.3.2.5). Catalysed by phosphopantothenate---cysteine ligase (CTP): dpfB (SSU0647).
(3) (R)-4'-Phosphopantothenoyl-L-cysteine <=> Pantetheine 4'-phosphate. (R)-4'-Phosphopantothenoyl-L-cysteine <=> Pantetheine 4'-phosphate + CO2 (R03269, EC 4.1.1.36). Catalysed by phosphopantothenoylcysteine decarboxylase: coaC (SSU0646).
(4) Pantetheine 4'-phosphate <=> Dephospho-CoA. ATP + Pantetheine 4'-phosphate <=> Diphosphate + Dephospho-CoA (R03035, EC 2.7.7.3). Catalysed by pantetheine-phosphate adenylyltransferase: coaD (SSU1491).
(5) Dephospho-CoA <=> CoA. ATP + Dephospho-CoA <=> ADP + CoA (R00130, EC 2.7.1.24). Catalysed by dephospho-CoA kinase: coaE (SSU1223).

## Reaction sequence 17
(1) D-Galactose <=> alpha-D-Galactose (R10619, EC 5.1.3.3). Catalysed by aldose 1-epimerase: SSU0407.
(2) alpha-D-Galactose <=> alpha-D-Galactose 1-phosphate. ATP + alpha-D-Galactose <=> ADP + alpha-D-Galactose 1-phosphate (R01092, EC 2.7.1.6). Catalysed by galactokinase: galK (SSU0329).
(3) alpha-D-Galactose 1-phosphate + UDP-glucose <=> UDP-alpha-D-galactose + D-Glucose 1-phosphate. UDP-glucose + alpha-D-Galactose 1-phosphate <=> D-Glucose 1-phosphate + UDP-alpha-D-galactose (R00955, EC 2.7.7.12). Catalysed by UDPglucose--hexose-1-phosphate uridylyltransferase: galT (SSU0330).
(4) UDP-alpha-D-galactose <=> UDP-glucose. UDP-glucose <=> UDP-alpha-D-galactose (R00291, EC 5.1.3.2). Catalysed by UDP-glucose 4-epimerase: galE (SSU1258).

## Reaction sequence 18
(1) 3-Methyl-2-oxobutanoic acid + Acetyl-CoA <=> alpha-Isopropylmalate. alpha-Isopropylmalate + CoA <=> Acetyl-CoA + 3-Methyl-2-oxobutanoic acid + H2O (R01213, EC 2.3.3.13). Catalysed by 2-isopropylmalate synthase: leuA (SSU1741).
(2) alpha-Isopropylmalate => (2R,3S)-3-Isopropylmalate. alpha-Isopropylmalate <=> 2-Isopropylmaleate + H2O (R03968, EC 4.2.1.33). Catalysed by 3-isopropylmalate/(R)-2-methylmalate dehydratase large subunit: leuC (SSU1739); 3-isopropylmalate/(R)-2-methylmalate dehydratase small subunit: leuD (SSU1738). Then: (2R,3S)-3-Isopropylmalate <=> 2-Isopropylmaleate + H2O (R04001, EC 4.2.1.33). Catalysed by 3-isopropylmalate/(R)-2-methylmalate dehydratase large subunit: leuC; 3-isopropylmalate/(R)-2-methylmalate dehydratase small subunit: leuD.
(3) (2R,3S)-3-Isopropylmalate <=> 4-Methyl-2-oxopentanoate. (2R,3S)-3-Isopropylmalate + NAD+ <=> (2S)-2-Isopropyl-3-oxosuccinate + NADH + H+ (R04426, EC 1.1.1.85). Catalysed by 3-isopropylmalate dehydrogenase: leuB (SSU1740). Then: 4-Methyl-2-oxopentanoate + CO2 <=> (2S)-2-Isopropyl-3-oxosuccinate (R01652). Non-enzymatic.

## Reaction sequence 19
(1) Acetyl-CoA <=> Malonyl-CoA. ATP + Acetyl-CoA + HCO3- <=> ADP + Orthophosphate + Malonyl-CoA (R00742, EC 6.4.1.2). Catalysed by acetyl-CoA carboxylase, biotin carboxylase subunit: accC (SSU1599); acetyl-CoA carboxylase carboxyl transferase subunit alpha: accA (SSU1597); acetyl-CoA carboxylase carboxyl transferase subunit beta: accD (SSU1598); acetyl-CoA carboxylase biotin carboxyl carrier protein: fabE (SSU1601).
(2) Malonyl-CoA <=> Malonyl-[acyl-carrier protein]. Malonyl-CoA + Acyl-carrier protein <=> CoA + Malonyl-[acyl-carrier protein] (R01626, EC 2.3.1.39). Catalysed by [acyl-carrier-protein] S-malonyltransferase: fabD (SSU1604).

The pathway described above: Metabolic pathways - Streptococcus suis P1/7 (serotype 2)
KEGG pathway ssi01100
Class: Pathway map
